A KEGG organism pathway
Organism: Pseudoalteromonas sp. 13-15
The steps and any description are KEGG's general ones. This genome's genes are matched to them by orthology.
Only part of this genome's gene assignments is listed here.

## Reactions
- Enzyme N6-(dihydrolipoyl)lysine => Enzyme N6-(lipoyl)lysine. Enzyme N6-(dihydrolipoyl)lysine + NAD+ <=> Enzyme N6-(lipoyl)lysine + NADH + H+ (R07618, EC 1.8.1.4). Catalysed by dihydrolipoyl dehydrogenase: ATS72_009425.

The pathway described above: Lysine degradation - Pseudoalteromonas sp. 13-15
KEGG pathway psuz00310
Class: Metabolism > Amino acid metabolism
